Sulfur metabolism in Escherichia coli TW11039
Subsystem of AGORA2 Escherichia coli TW11039, a genome-scale metabolic model of Escherichia coli TW11039, version 2.01. It holds 7 reactions and 9 genes.

reaction | equation | compartment | EC | gene rule | PMID
SADT2: Sulfate adenyltransferase | ATP + GTP + H2O + sulfate -> 5-adenylyl sulfate(2-) + GDP + phosphate + Diphosphate | cytosol | 2.7.7.4 | ECTW11039_RS08100 and ECTW11039_RS08095 | -
TAUDO: Taurine dioxygenase | 2-Oxoglutarate + O2 + Taurine -> Aminoacetaldehyde + CO2 + H+ + Sulfite + Succinate | cytosol | 1.14.11.17 | ECTW11039_RS22340 | -
SULRi: sulfite reductase (NADPH2) | 5 H+ + 3 NADPH + Sulfite -> 3 H2O + Hydrogen sulfide + 3 NADP+ | cytosol | 1.8.1.2 | 1005518.3.4003_14.peg or 1005518.3.4004_15.peg | -
THSFST: Thiosulfate Sulfurtransferase | hydrogen cyanide + thiosulfate(2-) <-> H+ + Sulfite + thiocyanate | cytosol | 2.8.1.1 | ECTW11039_RS04325 | -
TFMO2: FMN-dependent monooxygenase taurine | Reduced FMN + O2 + Taurine -> Aminoacetaldehyde + FMN + H2O + H+ + Sulfite | cytosol | - | ECTW11039_RS19320 | -
PAAMOR: AMP,sulfite:thioredoxin-disulfide oxidoreductase(adenosine-5-phosphosulfate-forming) | H2O + Phosphoadenosine phosphosulfate + Reduced thioredoxin -> AMP + 2 H+ + phosphate + Sulfite + Oxidized thioredoxin | cytosol | 1.8.4.10 | unknown gene and ECTW11039_RS08045 | -
TRDRr: Thioredoxin reductase (EC 1.8.1.9) | H+ + NADPH + Oxidized thioredoxin <-> NADP+ + Reduced thioredoxin | cytosol | 1.8.1.9 | ECTW11039_RS19545 | -

Genes: ECTW11039_RS08045, ECTW11039_RS08100, ECTW11039_RS08095, 1005518.3.4003_14.peg, 1005518.3.4004_15.peg, ECTW11039_RS22340, ECTW11039_RS19320, ECTW11039_RS04325, ECTW11039_RS19545